Vitamin B2 metabolism in Bacillus cereus 03BB108
Subsystem of AGORA2 Bacillus cereus 03BB108, a genome-scale metabolic model of Bacillus cereus 03BB108, version 2.01. It holds 12 reactions and 19 genes.

- D-ribulose 5-phosphate(2-) → 3,4-dihydroxy-2-butanone 4-phosphate + Formate + H+ in the cytosol. 3,4-Dihydroxy-2-butanone-4-phosphate synthase (EC 4.1.99.12), encoded by AK40_RS17390 and AK40_RS17390. MetaNetX MNXR26412.
- 4-(1-D-Ribitylamino)-5-aminouracil + 3,4-dihydroxy-2-butanone 4-phosphate → 6,7-Dimethyl-8-(1-D-ribityl)lumazine + 2 H2O + phosphate in the cytosol. riboflavin synthase (EC 2.5.1.9), encoded by AK40_RS17395 or WP_000230892.1. MetaNetX MNXR82301.
- 2 6,7-Dimethyl-8-(1-D-ribityl)lumazine → 4-(1-D-Ribitylamino)-5-aminouracil + Riboflavin in the cytosol. riboflavin synthase (EC 2.5.1.9), encoded by AK40_RS17385. MetaNetX MNXR84099.
- ATP + Riboflavin → ADP + FMN + H+ in the cytosol. Riboflavin Kinase (EC 2.7.1.26), encoded by (AK40_RS15810 or AK40_RS07195) and (AK40_RS07195 or AK40_RS15810). KEGG R00549; MetaNetX MNXR103429.
- ATP + FMN + H+ → FAD + Diphosphate in the cytosol. FMN Adenylyltransferase (EC 2.7.7.2), encoded by (AK40_RS07195 or AK40_RS15810) and (AK40_RS07195 or AK40_RS15810). Rhea 17240; KEGG R00161; MetaNetX MNXR95501.
- 4 Fe2+ + 4 H+ + O2 → 4 Fe3+ + 2 H2O in the cytosol. Ferroxidase (EC 1.16.3.1), encoded by AK40_RS06920 or AK40_RS22380. MetaNetX MNXR2250.
- GTP + 3 H2O → 2,5-Diamino-6-hydroxy-4-(5-phosphoribosylamino)-pyrimidine + Formate + 2 H+ + Diphosphate in the cytosol. GTP cyclohydrolase II (EC 3.5.4.25), encoded by AK40_RS17390. MetaNetX MNXR2835.
- 2,5-Diamino-6-hydroxy-4-(5-phosphoribosylamino)-pyrimidine + H2O + H+ → 5-Amino-6-(5-phosphoribosylamino)uracil + Ammonium in the cytosol. diaminohydroxyphosphoribosylaminopyrimidine deaminase (EC 3.5.4.26), encoded by AK40_RS17380 and AK40_RS17380. MetaNetX MNXR82287.
- 5-Amino-6-(5-phosphoribosylamino)uracil + H+ + NADPH → 5-Amino-6-(5-phosphoribitylamino)uracil + NADP+ in the cytosol. 5-amino-6-(5-phosphoribosylamino)uracil reductase (EC 1.1.1.193), encoded by AK40_RS17380 or AK40_RS17380. MetaNetX MNXR745.
- 5-Amino-6-(5-phosphoribitylamino)uracil + H2O → 4-(1-D-Ribitylamino)-5-aminouracil + phosphate in the cytosol. pyrimidine phosphatase (EC 3.1.3.-), no gene assigned. MetaNetX MNXR4352.
- ATP + GTP → AMP + Guanosine 3-diphosphate 5-triphosphate + H+ in the cytosol. GTP diphosphokinase (EC 2.7.6.5), encoded by AK40_RS18870 or (WP_001994417.1 or AK40_RS18565 or AK40_RS09060 or AK40_RS30745 or WP_001081482.1 or WP_001262809.1 or WP_000456226.1). MetaNetX MNXR69192.
- H2O + NMN → phosphate + N-Ribosylnicotinamide in the cytosol. 5-Nucleotidase (dTMP) (EC 3.1.3.35, 3.1.3.5, 3.1.3.89), encoded by AK40_RS17335 or AK40_RS12455. MetaNetX MNXR15016.